AGORA2 Enterococcus faecium UAA1025: genome-scale metabolic model of Enterococcus faecium UAA1025 (version 2.01)
AGORA2 reconstructs the metabolism of human-associated microbes: drafts from KBase/ModelSEED refined with the DEMETER pipeline (Heinken et al. 2023, PMID 36658342).

The model has 1082 reactions, 955 metabolites and 796 genes. Metabolites by compartment: cytosol 804, extracellular space 151.

Subsystems (reactions, genes):
- Exchange/demand reaction: 164, 115
- Transport, extracellular: 159, 199
- Glycerophospholipid metabolism: 112, 21
- Fatty acid synthesis: 101, 6
- Cell wall biosynthesis: 57, 26
- Nucleotide interconversion: 57, 35
- Glycolysis/gluconeogenesis: 29, 46
- Pentose phosphate pathway: 24, 22
- Pyrimidine synthesis: 22, 16
- Ubiquinone and other terpenoid-quinone biosynthesis: 19, 2
- Pyruvate metabolism: 18, 20
- Peptide metabolism: 18, 3
- Arginine and proline metabolism: 12, 13
- Aminosugar metabolism: 12, 11
- Methionine and cysteine metabolism: 12, 19
- Terpenoid backbone biosynthesis: 12, 4
- Phenylalanine metabolism: 12, 15
- Pentose and glucuronate interconversions: 11, 13
- Purine synthesis: 11, 12
- Folate metabolism: 11, 14
- Fructose and mannose metabolism: 11, 16
- Galactose metabolism: 10, 15
- Starch and sucrose metabolism: 10, 12
- NAD metabolism: 10, 8
- CoA synthesis: 9, 10
- Plant polysaccharide degradation: 8, 7
- Glycine, serine, alanine, and threonine metabolism: 8, 9
- Lysine metabolism: 7, 7
- Purine catabolism: 7, 6
- Valine, leucine, and isoleucine metabolism: 7, 4
- Pyrimidine catabolism: 7, 6
- Citric acid cycle: 7, 6
- Vitamin B12 metabolism: 6, 0
- Alanine and aspartate metabolism: 6, 8
- Reactions with no subsystem: 6, 6
- Tyrosine metabolism: 5, 9
- Glutamate metabolism: 5, 5
- Squalene and cholesterol synthesis: 5, 5
- Thiamine metabolism: 5, 6
- Propanoate metabolism: 4, 4
- Nucleotide salvage pathway: 4, 5
- Glutathione metabolism: 4, 5
- Drug metabolism: 4, 2
- Cholesterol metabolism: 4, 4
- Vitamin B6 metabolism: 4, 6
- Vitamin B2 metabolism: 4, 6
- Bile acid metabolism: 4, 4
- Glyoxylate and dicarboxylate metabolism: 3, 2
- Inositol phosphate metabolism: 3, 1
- ROS detoxification: 3, 5
- Benzoate degradation: 2, 2
- Butanoate metabolism: 2, 4
- Fatty acid oxidation: 2, 4
- Nucleotide sugar metabolism: 2, 2
- Urea cycle: 2, 1
- Lipopolysaccharide biosynthesis: 2, 2
- Others: 2, 5
- Phosphonate and phosphinate metabolism: 1, 1
- Ascorbate and aldarate metabolism: 1, 1
- Biotin metabolism: 1, 3
- Heme synthesis: 1, 1
- Heparan sulfate degradation: 1, 2
- tRNA Charging: 1, 1
- Miscellaneous: 1, 0
- Histidine metabolism: 1, 3
- Selenoamino acid metabolism: 1, 1
- Biosynthesis of siderophore group nonribosomal peptides: 1, 2
- Aminophosphonate metabolism: 1, 2
- Oxidative phosphorylation: 1, 1
- Lipoate metabolism: 1, 1
- Sulfur metabolism: 1, 2
- Unassigned: 1, 3